One subsystem of blankName (saracardoso/Metabolic_Models), a genome-scale metabolic model of Homo sapiens: 455 reactions and 65 genes (part 3 of 3).

305. RE3176R
   3(S)-hydroxy-tetracosa-12,15,18,21-all-cis-tetraenoyl-CoA <=> H2O + trans,cis,cis,cis,cis-2,12,15,18,21-tetracosapentaenoyl-CoA  (endoplasmic reticulum)
   Genes: ELOVL1
   Evidence: PMID 10970790

306. RE3173R
   H+ + NADPH + trans,cis,cis,cis,cis-2,12,15,18,21-tetracosapentaenoyl-CoA <=> 12,15,18,21-tetracosatetraenoyl-CoA + NADP+  (endoplasmic reticulum)
   Genes: ELOVL1
   Evidence: PMID 10970790

307. RE3120R, EC 1.2.1.48
   (5Z,8Z,11Z,14Z,17Z)-eicosapentaenoyl-CoA + H+ + malonyl-CoA => CO2 + CoA + 3-oxo-docosa-7,10,13,16,19-all-cis-pentaenoyl-CoA  (endoplasmic reticulum)
   Genes: ELOVL5 or ELOVL1 or ELOVL6 or ELOVL2
   Evidence: PMID 10970790

308. RE3121R, EC 6.2.1.24
   H+ + NADPH + 3-oxo-docosa-7,10,13,16,19-all-cis-pentaenoyl-CoA <=> NADP+ + 3(S)-hydroxy-docosa-7,10,13,16,19-all-cis-pentaenoyl-CoA  (endoplasmic reticulum)
   Genes: ELOVL1
   Evidence: PMID 10970790

309. RE3122R, EC 1.2.1.48
   3(S)-hydroxy-docosa-7,10,13,16,19-all-cis-pentaenoyl-CoA <=> H2O + 2-trans-7,10,13,16,19-all-cis-docosahexaenoyl-CoA  (endoplasmic reticulum)
   Genes: ELOVL1
   Evidence: PMID 10970790

310. RE3119R, EC 1.14.11.18
   H+ + NADPH + 2-trans-7,10,13,16,19-all-cis-docosahexaenoyl-CoA <=> (7Z,10Z,13Z,16Z,19Z)-docosapentaenoyl-CoA + NADP+  (endoplasmic reticulum)
   Genes: ELOVL1
   Evidence: PMID 10970790

311. RE3147C
   (4Z,7Z,10Z,13Z,16Z,19Z)-docosahexaenoyl-CoA + 3 H+ + NADPH => (7Z,10Z,13Z,16Z)-docosatetraenoyl-CoA + NADP+  (cytosol)
   Evidence: PMID 10970790 Closed in the default model.

312. RE3148C
   (7Z,10Z,13Z,16Z)-docosatetraenoyl-CoA + malonyl-CoA => 3-oxo-tetracosa-9,12,15,18,21-all-cis-pentaenoyl-CoA + CO2 + CoA + H+  (cytosol)
   Genes: ELOVL5 or ELOVL4 or ELOVL6 or ELOVL2
   Evidence: PMID 10970790

313. RE3147R
   (4Z,7Z,10Z,13Z,16Z,19Z)-docosahexaenoyl-CoA + 3 H+ + NADPH <=> (7Z,10Z,13Z,16Z)-docosatetraenoyl-CoA + NADP+  (endoplasmic reticulum)
   Genes: ELOVL1
   Evidence: PMID 10970790

314. RE3161R
   H+ + linoleoyl-CoA + malonyl-CoA => CO2 + CoA + 3-oxoeicosa-cis,cis-11,14-dienoyl-CoA  (endoplasmic reticulum)
   Genes: ELOVL5 or ELOVL1 or ELOVL6 or ELOVL2
   Evidence: PMID 10970790

315. RE3162R
   H+ + NADPH + 3-oxoeicosa-cis,cis-11,14-dienoyl-CoA <=> NADP+ + (3S)-hydroxy-eicosa-cis,cis-11,14-dienoyl-CoA  (endoplasmic reticulum)
   Genes: ELOVL1
   Evidence: PMID 10970790

316. RE3163R
   (3S)-hydroxy-eicosa-cis,cis-11,14-dienoyl-CoA <=> H2O + trans,cis,cis-2,11,14-eicosatrienoyl-CoA  (endoplasmic reticulum)
   Genes: ELOVL1
   Evidence: PMID 10970790

317. RE3164R
   H+ + NADPH + trans,cis,cis-2,11,14-eicosatrienoyl-CoA <=> (11Z,14Z)-eicosadienoyl-CoA + NADP+  (endoplasmic reticulum)
   Genes: ELOVL1
   Evidence: PMID 10970790

318. RE3165R
   dihomo-gamma-linolenoyl-CoA + H+ + malonyl-CoA => CO2 + CoA + 3-oxo-docosa-cis,cis,cis-10,13,16-trienoyl-CoA  (endoplasmic reticulum)
   Genes: ELOVL5 or ELOVL1 or ELOVL6 or ELOVL2
   Evidence: PMID 10970790

319. RE3166R, EC 6.2.1.3
   H+ + NADPH + 3-oxo-docosa-cis,cis,cis-10,13,16-trienoyl-CoA <=> NADP+ + 3(S)-hydroxy-10,13,16-all-cis-docosatrienoyl-CoA  (endoplasmic reticulum)
   Genes: ELOVL1
   Evidence: PMID 10970790

320. RE3167R, EC 1.3.1.70
   3(S)-hydroxy-10,13,16-all-cis-docosatrienoyl-CoA <=> H2O + trans,cis,cis,cis-2,10,13,16-docosatetraenoyl-CoA  (endoplasmic reticulum)
   Genes: ELOVL1
   Evidence: PMID 10970790

321. RE3168R, EC 2.3.1.16
   H+ + NADPH + trans,cis,cis,cis-2,10,13,16-docosatetraenoyl-CoA <=> 10,13,16-docosatrienoyl-CoA + NADP+  (endoplasmic reticulum)
   Genes: ELOVL1
   Evidence: PMID 10970790

322. Transport of 2-Methylcrotonoyl Coenzyme A into Cytosol
   tiglyl-CoA [mitochondria] <=> tiglyl-CoA [cytosol]
   Genes: DBI
   Evidence: PMID 20511713, 11859412, 16908521, 8001684

323. Transport of (R)-3-Hydroxybutanoyl Coenzyme A into Cytosol
   (R)-3-hydroxybutanoyl-CoA [mitochondria] <=> (R)-3-hydroxybutanoyl-CoA [cytosol]
   Genes: DBI
   Evidence: PMID 20511713, 11859412, 16908521, 8001684

324. Transport of Decenoyl Carnitine into Extra Cellular Space
   Decenoyl Carnitine [cytosol] => Decenoyl Carnitine [extracellular]
   Evidence: PMID 19720082 Closed in the default model.

325. Transport of Butyryl Carnitine into the Extra Cellular Space, EC 1.1.1.62
   O-butanoylcarnitine [cytosol] => O-butanoylcarnitine [extracellular]
   Evidence: PMID 19720082

326. Transport of Octenoyl Carnitine into the Extra Cellular Space
   Octenoyl Carnitine [cytosol] => Octenoyl Carnitine [extracellular]
   Evidence: PMID 12828998 Closed in the default model.

327. Transport of Octanoyl Carnitine into the Extra Cellular Space
   L-octanoylcarnitine [cytosol] => L-octanoylcarnitine [extracellular]
   Evidence: PMID 19720082 Closed in the default model.

328. Transport of Decanoate (N-C10:0) into the E.R. by Diffusion
   decanoic acid [cytosol] <=> decanoic acid [endoplasmic reticulum]
   Evidence: PMID 20086080, 16829065, 19801636, 10446294

329. Fatty Acid Omega Oxidation (Mc10->W-Ohmc10), Endoplasmatic Reticulum
   H+ + NADPH + O2 + decanoic acid => H2O + NADP+ + W-Hydroxydecanoicacid  (endoplasmic reticulum)
   Genes: CYP4F2 and CYP4F3

330. Transport of W-Hydroxydecanoic Acid by Diffusion
   W-Hydroxydecanoicacid [endoplasmic reticulum] <=> W-Hydroxydecanoicacid [cytosol]
   Evidence: PMID 10331655, 11478366

331. Fatty Acid Omega Oxidation (W-Ohmc10->Dc10)
   H2O + 2 NAD+ + W-Hydroxydecanoicacid => 3 H+ + 2 NADH + Sebacicacid  (cytosol)
   Genes: ALDH3A2 and ADH5

332. Activation of Sebacic Acidd
   ATP + CoA + Sebacicacid => AMP + PPi + Sebacoyl Coenzyme A  (cytosol)
   Evidence: PMID 16103133 Closed in the default model.

333. Transport of Sebacic Acid into Cytosol (Diffusion)
   Sebacicacid [peroxisome] <=> Sebacicacid [cytosol]
   Evidence: PMID 20086080, 16829065, 19801636, 10446294

334. Transport of Dodecenoyl Carnitine into Extra Cellular Space
   Dodecenoyl Carnitine [cytosol] => Dodecenoyl Carnitine [extracellular]
   Evidence: PMID 20026021 Closed in the default model.

335. Transport of Decadienoyl Carnitine into the Extra Cellular Space
   Decadienoyl Carnitine [cytosol] => Decadienoyl Carnitine [extracellular]
   Evidence: PMID 21215187 Closed in the default model.

336. Absorption Or Uptake of 13-Docosenoic Acid into Cells
   ATP [cytosol] + cis-erucic acid [extracellular] + CoA [cytosol] => AMP [cytosol] + PPi [cytosol] + 13-Docosenoyl Coenzyme A [cytosol]
   Genes: SLC27A5 or SLC27A6 or SLC27A1 or SLC27A2 or SLC27A3 or SLC27A4
   Evidence: PMID 16868315, 17901542, 16357361, 17495600

337. Transport of Docosanoic Acid by Diffusion
   behenic acid [cytosol] => behenic acid [endoplasmic reticulum]
   Evidence: PMID 10331655, 11478365 Closed in the default model.

338. Fatty Acid Omega Oxidation by Hydroxylases (C22->C22Dc), Endoplasmatic Reticulum
   behenic acid + 2 H+ + 3 NADPH + 3 O2 => 4 H2O + 3 NADP+ + Docosanedioicacid  (endoplasmic reticulum)
   Genes: CYP4F2 and CYP4F3
   Evidence: PMID 15716582, 19783438 Closed in the default model.

339. Transport of Docosanedioic Acid by Diffusion
   Docosanedioicacid [endoplasmic reticulum] => Docosanedioicacid [cytosol]
   Evidence: PMID 10331655, 11478366 Closed in the default model.

340. Excretion of Docosanedioic Acid
   Docosanedioicacid [cytosol] <=> Docosanedioicacid [extracellular]
   Evidence: PMID 15716582

341. Fatty Acid Omega Oxidation (C22->W-Ohc22), Endoplasmatic Reticulum
   behenic acid + NADPH + O2 => H2O + NADP+ + W-Hydroxydocosanoicacid  (endoplasmic reticulum)
   Genes: CYP4F2 and CYP4F3
   Evidence: PMID 15716582, 19783438

342. Transport of W-Hydroxydocosanoic Acid by Diffusion
   W-Hydroxydocosanoicacid [endoplasmic reticulum] <=> W-Hydroxydocosanoicacid [cytosol]
   Evidence: PMID 10331655, 11478366

343. Fatty Acid Omega Oxidation (W-Ohc22->C22Dc)
   H2O + 2 NAD+ + W-Hydroxydocosanoicacid => 2 H+ + 2 NADH + Docosanedioicacid  (cytosol)
   Genes: ALDH3A2 and ADH5
   Evidence: PMID 15716582

344. Fatty Acid Beta Oxidation (C10:1->C8:0), Peroxisomal
   (2E)-decenoyl-CoA + CoA + H2O + NAD+ => acetyl-CoA + H+ + NADH + octanoyl-CoA  (peroxisome)
   Genes: ACAA1 and EHHADH and HSD17B4
   Evidence: PMID 20558530 Closed in the default model.

345. Fatty Acid Beta Xoidation (C12:1->C10), Peroxisomal
   (2E)-dodecenoyl-CoA + CoA + H2O + NAD+ => acetyl-CoA + decanoyl-CoA + H+ + NADH  (peroxisome)
   Genes: ACAA1 and EHHADH and HSD17B4
   Evidence: PMID 10709653, 11296696, 11330072, 16766224

346. Fatty Acid Alpha Oxidation (2-Hydroxyphytanoyl Coenzyme A) (NADP), Peroxisomal
   2-hydroxyphytanoyl-CoA + H2O + NADP+ => formyl-CoA + 2 H+ + NADPH + pristanic acid  (peroxisome)
   Genes: ALDH3A2 and HACL1
   Evidence: PMID 11356164, 8144536

347. Fatty Acid Alpha Oxidation (2-Hydroxyphytanoyl Coenzyme A) (NAD), Peroxisomal
   2-hydroxyphytanoyl-CoA + H2O + NAD+ => formyl-CoA + 2 H+ + NADH + pristanic acid  (peroxisome)
   Genes: ALDH3A2 and HACL1
   Evidence: PMID 11591435

348. Fatty Acid Omega Oxidation (C16->W-Ohc16), Endoplasmatic Reticulum
   H+ + NADPH + O2 + palmitate => H2O + NADP+ + 16-hydroxyhexadecanoic acid  (endoplasmic reticulum)
   Genes: CYP4F2 and CYP4F3
   Evidence: PMID 4703570, 9827430, 15060085 Closed in the default model.

349. Transport of W-Hydroxypalmitic Acid by Diffusion
   16-hydroxyhexadecanoic acid [endoplasmic reticulum] => 16-hydroxyhexadecanoic acid [cytosol]
   Evidence: PMID 10331655, 11478366 Closed in the default model.

350. Fatty Acid Omega Oxidation (W-Ohc16->C16Dc)
   16-hydroxyhexadecanoic acid + H2O + 2 NAD+ => 3 H+ + 2 NADH + Hexadecanediocacid  (cytosol)
   Genes: ALDH3A2 and ADH5
   Evidence: PMID 15060085, 4062873

351. Transport of Hexadecanedioc Acid by Diffusion
   Hexadecanediocacid [cytosol] <=> Hexadecanediocacid [endoplasmic reticulum]
   Evidence: PMID 10331655, 11478366

352. Fatty Acid Activation (C16Dc), Endoplasmatic Reticulum
   ATP + CoA + Hexadecanediocacid => AMP + PPi + Hexadecanedioyl Coenzyme A  (endoplasmic reticulum)
   Genes: ACSL5
   Evidence: PMID 15060085, 4062873

353. Transport of Hexadecanedioyl Coa
   Hexadecanedioyl Coenzyme A [endoplasmic reticulum] <=> Hexadecanedioyl Coenzyme A [cytosol]
   Genes: DBI
   Evidence: PMID 20511713, 11859412, 16908521, 8001684

354. Transport of Hexadecanedioyl Coa
   Hexadecanedioyl Coenzyme A [endoplasmic reticulum] => Hexadecanedioyl Coenzyme A [peroxisome]
   Genes: DBI
   Evidence: PMID 20511713, 11859412, 16908521, 8001684

355. Fatty Acid Beta Oxidation (C16Dc->C14Dc), Peroxisomal
   CoA + H2O + NAD+ + O2 + Hexadecanedioyl Coenzyme A => acetyl-CoA + H+ + H2O2 + NADH + Tetradecanedioyl Coenzyme A  (peroxisome)
   Genes: ACAA1 and EHHADH and HSD17B4 and ACOX1
   Evidence: PMID 15060085, 9827430

356. Fatty Acid Beta Oxidation (C14Dc->C12Dc), Peroxisomal
   CoA + H2O + NAD+ + O2 + Tetradecanedioyl Coenzyme A => acetyl-CoA + H+ + H2O2 + NADH + Dodecanedioyl Coenzyme A  (peroxisome)
   Genes: ACAA1 and EHHADH and HSD17B4 and ACOX1
   Evidence: PMID 15060085, 9827430, 12651823

357. Thioesterification of Dodecanedioyl Coenzyme A for Release into Cytosol
   H2O + Dodecanedioyl Coenzyme A => CoA + H+ + Dodecanedioic Acid  (peroxisome)
   Genes: ACOT8
   Evidence: PMID 15007068, 18538142, 16141203

358. Transport of Dodecanedioic Acid by Diffusion
   Dodecanedioic Acid [peroxisome] <=> Dodecanedioic Acid [cytosol]
   Evidence: PMID 20086080, 16829065, 19801636, 10446294

359. Activation of Dodecanedioic Acid
   ATP + CoA + Dodecanedioic Acid => AMP + PPi + Dodecanedioyl Coenzyme A  (cytosol)
   Evidence: PMID 16103133 Closed in the default model.

360. Fatty Acid Beta Oxidation (C12Dc->C10Dc), Peroxisomal
   CoA + H2O + NAD+ + O2 + Dodecanedioyl Coenzyme A => acetyl-CoA + H+ + H2O2 + NADH + Sebacoyl Coenzyme A  (peroxisome)
   Genes: ACAA1 and EHHADH and HSD17B4 and ACOX1
   Evidence: PMID 15060085, 9827430, 20543534 Closed in the default model.

361. Fatty Acid Beta Oxidation (C10Dc->C8Dc)
   CoA + H2O + NAD+ + O2 + Sebacoyl Coenzyme A => acetyl-CoA + H+ + H2O2 + NADH + Suberyl Coenzyme A  (peroxisome)
   Genes: ACAA1 and EHHADH and HSD17B4 and ACOX1
   Evidence: PMID 15060085, 9827430 Closed in the default model.

362. Fatty Acid Beta Oxidation (C8Dc->C6Dc), Peroxisomal
   CoA + H2O + NAD+ + O2 + Suberyl Coenzyme A => acetyl-CoA + H+ + H2O2 + NADH + Adipoyl Coenzyme A  (peroxisome)
   Genes: ACAA1 and EHHADH and HSD17B4 and ACOX1
   Evidence: PMID 15060085, 9827430 Closed in the default model.

363. Production of Adipoyl Carnitine
   L-carnitine + Adipoyl Coenzyme A <=> CoA + Adipoyl Carnitine  (peroxisome)
   Genes: CROT
   Evidence: PMID 15060085, 18264800, 20560540

364. Thioesterification of Adipoyl Coenzyme A for Release into Cytosol
   H2O + Adipoyl Coenzyme A => CoA + H+ + Adipic Acid  (peroxisome)
   Genes: ACOT8
   Evidence: PMID 15007068, 18538142, 16141203

365. Transport into Cytosol (Diffusion)
   Adipic Acid [peroxisome] <=> Adipic Acid [cytosol]
   Evidence: PMID 20086080, 16829065, 19801636, 10446294

366. Activation of Adipic Acid for Formation of Adipoyl Carnitine
   ATP + CoA + Adipic Acid => AMP + PPi + Adipoyl Coenzyme A  (cytosol)
   Evidence: PMID 16103133 Closed in the default model.

367. Fatty Acid Beta Oxidation (C6Dc->C4Dc), Peroxisomal
   CoA + H2O + NAD+ + O2 + Adipoyl Coenzyme A => acetyl-CoA + H+ + H2O2 + NADH + succinyl-CoA  (peroxisome)
   Genes: ACAA1 and EHHADH and HSD17B4 and ACOX1
   Evidence: PMID 15060085, 9827430 Closed in the default model.

368. Production of Succinyl Carnitine
   L-carnitine + succinyl-CoA <=> CoA + Succinyl Carnitine  (peroxisome)
   Genes: CROT
   Evidence: PMID 15060085, 18264800, 20560540

369. Thioesterification of Succinyl Coenzyme A for Release into Cytosol
   H2O + succinyl-CoA => CoA + H+ + succinate  (peroxisome)
   Genes: ACOT8 or ACOT4
   Evidence: PMID 15007068, 18538142, 16141203

370. Formation of 3-Hydroxy-Adipoyl Coa, EC 1.3.3.6, 4.2.1.17
   H2O + O2 + Adipoyl Coenzyme A => H2O2 + 3-Hydroxy-Adipoyl Coenzyme A  (peroxisome)
   Genes: (EHHADH and ACOX1) or (ECH1 and ACOX1)
   Evidence: PMID 2739576 Closed in the default model.

371. Formation of 3-Hydroxy-Adipate
   H2O + 3-Hydroxy-Adipoyl Coenzyme A => CoA + H+ + 3-Hydroxy-Adipate  (peroxisome)
   Evidence: PMID 2739576 Closed in the default model.

372. Thioesterification of Suberyl Coenzyme A for Release into Cytosol
   H2O + Suberyl Coenzyme A => CoA + H+ + Suberic Acid  (peroxisome)
   Genes: ACOT8
   Evidence: PMID 15007068, 18538142, 16141203

373. Transport of Suberic Acid into Cytosol (Diffusion)
   Suberic Acid [peroxisome] <=> Suberic Acid [cytosol]
   Evidence: PMID 20086080, 16829065, 19801636, 10446294

374. Activation of Suberic Acid for Formation of Suberyl Carnitine
   ATP + CoA + Suberic Acid => AMP + PPi + Suberyl Coenzyme A  (cytosol)
   Evidence: PMID 16103133 Closed in the default model.

375. Production of Suberyl Carnitine
   L-carnitine + Suberyl Coenzyme A <=> CoA + Suberyl Carnitine  (peroxisome)
   Genes: CROT
   Evidence: PMID 15060085, 18264800, 20560540

376. Formation of 3-Hydoxy-Suberyl Coa, EC 1.3.3.6, 4.2.1.17
   H2O + O2 + Suberyl Coenzyme A => H2O2 + 3-Hydoxy-Suberyl Coenzyme A  (peroxisome)
   Genes: (EHHADH and ACOX1) or (ECH1 and ACOX1) Closed in the default model.

377. Formation of 3-Hydoxy-Suberic Acid
   H2O + 3-Hydoxy-Suberyl Coenzyme A => CoA + H+ + 3-Hydoxy-Suberic Acid  (peroxisome) Closed in the default model.

378. Production of Sebacoyl Carnitine
   L-carnitine + Sebacoyl Coenzyme A <=> CoA + Sebacoyl Carnitine  (peroxisome)
   Genes: CROT
   Evidence: PMID 15060085, 18264800, 20560540

379. Thioesterification of Sebacoylcoa for Release into Cytosol
   H2O + Sebacoyl Coenzyme A => CoA + H+ + Sebacicacid  (peroxisome)
   Genes: ACOT8
   Evidence: PMID 15007068, 18538142, 16141203

380. Formation of 3-Hydroxy-Sebacoyl Coa, EC 1.3.3.6, 4.2.1.17
   H2O + O2 + Sebacoyl Coenzyme A => H2O2 + 3-Hydroxy-Sebacoyl Coenzyme A  (peroxisome)
   Genes: (EHHADH and ACOX1) or (ECH1 and ACOX1)
   Evidence: PMID 8295400, 14708889, 1444166 Closed in the default model.

381. Formation of 3-Hydroxy-Sebacic Acid
   H2O + 3-Hydroxy-Sebacoyl Coenzyme A => CoA + H+ + 3-Hydroxy-Sebacic Acid  (peroxisome)
   Evidence: PMID 8295400, 14708889, 1444166 Closed in the default model.

382. Production of Dodecanedioyl Carnitine
   L-carnitine + Dodecanedioyl Coenzyme A <=> CoA + Dodecanedioyl Carnitine  (peroxisome)
   Genes: CROT
   Evidence: PMID 15060085, 18264800, 20560540

383. Fatty Acid Beta Oxidation (C17->C15), Mitochondrial
   CoA + FAD + H2O + heptadecanoyl-CoA + NAD+ => acetyl-CoA + FADH2 + H+ + NADH + pentadecanoyl-CoA  (mitochondria)
   Genes: ACADVL and HADHA and HADHB
   Evidence: PMID 18391478

384. Beta Oxidation of Long Chain Fatty Acid (Odd Chain), EC 1.3.99.3
   6 CoA + 6 FAD + 6 H2O + 6 NAD+ + pentadecanoyl-CoA => 6 acetyl-CoA + 6 FADH2 + 6 H+ + 6 NADH + propanoyl-CoA  (mitochondria)
   Genes: ACADM or ACADS
   Evidence: PMID 2565344

385. Fatty Acid Beta Oxidation (C15->C13), Mitochondrial
   CoA + FAD + H2O + NAD+ + pentadecanoyl-CoA => acetyl-CoA + FADH2 + H+ + NADH + Tridecanoyl Coenzyme A  (mitochondria)
   Genes: ACADVL and HADHA and HADHB
   Evidence: PMID 18391478

386. Fatty Acid Beta Oxidation (C13->C11), Mitochondrial
   CoA + FAD + H2O + NAD+ + Tridecanoyl Coenzyme A => acetyl-CoA + FADH2 + H+ + NADH + Undecanoyl Coenzyme A  (mitochondria)
   Genes: ACADVL and HADHA and HADHB
   Evidence: PMID 18391478

387. Fatty Acid Beta Oxidation (C11->C9), Mitochondrial
   CoA + FAD + H2O + NAD+ + Undecanoyl Coenzyme A => acetyl-CoA + FADH2 + H+ + NADH + Nonanoyl Coenzyme A  (mitochondria)
   Genes: ACADM and ECHS1 and HADH and ACAA2
   Evidence: PMID 18391478

388. Fatty Acid Beta Oxidation (C9->C7), Mitochondrial
   CoA + FAD + H2O + NAD+ + Nonanoyl Coenzyme A => acetyl-CoA + FADH2 + H+ + NADH + Heptanoyl Coenzyme A  (mitochondria)
   Genes: ACADM and ECHS1 and HADH and ACAA2
   Evidence: PMID 18391478

389. Fatty Acid Beta Oxidation (C7->C5), Mitochondrial
   CoA + FAD + H2O + NAD+ + Heptanoyl Coenzyme A => acetyl-CoA + FADH2 + H+ + NADH + Pentanoyl Coenzyme A  (mitochondria)
   Genes: ACADM and ECHS1 and HADH and ACAA2
   Evidence: PMID 18391478

390. Fatty Acid Beta Oxidation (C5->C3), Mitochondrial
   CoA + FAD + H2O + NAD+ + Pentanoyl Coenzyme A => acetyl-CoA + FADH2 + H+ + NADH + propanoyl-CoA  (mitochondria)
   Genes: ACADS and ECHS1 and HADH and ACAA2
   Evidence: PMID 10200137

391. Fatty Acid Beta Oxidation (C18:2->C16:2), Mitochondrial
   CoA + FAD + H2O + linoleoyl-CoA + NAD+ => acetyl-CoA + FADH2 + H+ + NADH + 7,10-Hexadecadienoyl Coenzyme A  (mitochondria)
   Genes: ACADVL and HADHA and HADHB

392. Fatty Acid Beta Oxidation (C16:2->C14:2), Mitochondrial
   CoA + FAD + H2O + NAD+ + 7,10-Hexadecadienoyl Coenzyme A => acetyl-CoA + FADH2 + H+ + NADH + 5,8-Tetradecadienoyl Coenzyme A  (mitochondria)
   Genes: ACADVL and HADHA and HADHB
   Evidence: PMID 20195903, 20490924, 17143551

393. Fatty Acid Beta Oxidation (C18:2->C18:2Oh), Mitochondrial
   FAD + H2O + linoleoyl-CoA => FADH2 + 3-Hydroxyoctadecadienoyl Coenzyme A  (mitochondria)
   Genes: ACADVL and HADHA
   Evidence: PMID 9510849

394. Transport of 3-Hydroxyoctadecadienoyl Coenzyme A from Mitochondria into Cytosol
   3-Hydroxyoctadecadienoyl Coenzyme A [mitochondria] <=> 3-Hydroxyoctadecadienoyl Coenzyme A [cytosol]
   Genes: DBI
   Evidence: PMID 20511713, 11859412, 16908521, 8001684

395. Fatty Acid Beta Oxidation (C22:5->C22:6), Mitochondrial
   (4Z,7Z,10Z,13Z,16Z)-docosapentaenoyl-CoA + FAD => FADH2 + 2,4,7,10,13,16-Docosahexenoyl Coenzyme A  (mitochondria)
   Genes: ACADVL
   Evidence: PMID 17374501

396. Fatty Acid Beta Oxidation (C22:6->C22:5), Mitochondrial
   H+ + NADPH + 2,4,7,10,13,16-Docosahexenoyl Coenzyme A => NADP+ + 3,7,10,13,16-Docosapentenoyl Coenzyme A  (mitochondria)
   Genes: DECR1
   Evidence: PMID 7818482

397. Isomerization (C22:5), Mitochondrial
   3,7,10,13,16-Docosapentenoyl Coenzyme A => 2,7,10,13,16-Docosapentenoyl Coenzyme A  (mitochondria)
   Genes: ECI1
   Evidence: PMID 15351645

398. Fatty Acid Beta Oxidation (C22:5->C20:4), Mitochondrial
   CoA + H2O + NAD+ + 2,7,10,13,16-Docosapentenoyl Coenzyme A => acetyl-CoA + H+ + NADH + 5,8,11,14-Eicosatetraenoyl Coenzyme A  (mitochondria)
   Genes: HADHA and HADHB
   Evidence: PMID 20195903, 20490924, 17143551

399. Fatty Acid Beta Oxidation (C20:4->C18:4), Mitochondrial
   CoA + FAD + H2O + NAD+ + 5,8,11,14-Eicosatetraenoyl Coenzyme A => acetyl-CoA + FADH2 + H+ + NADH + 3,6,9,12-Octadecatetraenoyl Coenzyme A  (mitochondria)
   Genes: ACADVL and HADHA and HADHB
   Evidence: PMID 20195903, 20490924, 17143551

400. Isomerization of (C18:4), Mitochondrial
   3,6,9,12-Octadecatetraenoyl Coenzyme A => 2,6,9,12-Octadecatetraenoyl Coenzyme A  (mitochondria)
   Genes: ECI1
   Evidence: PMID 15351645

401. Fatty Acid Beta Oxidation (C18:4->C16:3), Mitochondrial
   CoA + H2O + NAD+ + 2,6,9,12-Octadecatetraenoyl Coenzyme A => acetyl-CoA + H+ + NADH + 4,7,10-Hexadecatrienoyl Coenzyme A  (mitochondria)
   Genes: HADHA and HADHB
   Evidence: PMID 20195903, 20490924, 17143551

402. Fatty Acid Beta Oxidation (C22:6->C22:7), Mitochondrial
   (4Z,7Z,10Z,13Z,16Z,19Z)-docosahexaenoyl-CoA + FAD => FADH2 + 2,4,7,10,13,16,19-Docosaheptenoyl Coenzyme A  (mitochondria)
   Genes: ACADVL
   Evidence: PMID 17374501

403. Fatty Acid Beta Oxidation (C22:7->C22:6), Mitochondrial
   H+ + NADPH + 2,4,7,10,13,16,19-Docosaheptenoyl Coenzyme A => NADP+ + 3,7,10,13,16,19-Docosahexenoyl Coenzyme A  (mitochondria)
   Genes: DECR1
   Evidence: PMID 7818482

404. Isomerization (C22:6), Mitochondrial
   3,7,10,13,16,19-Docosahexenoyl Coenzyme A => 2,7,10,13,16,19-Docosahexenoyl Coenzyme A  (mitochondria)
   Genes: ECI1
   Evidence: PMID 15351645

405. Fatty Acid Beta Oxidation (C22:6->C20:5), Mitochondrial
   CoA + H2O + NAD+ + 2,7,10,13,16,19-Docosahexenoyl Coenzyme A => acetyl-CoA + H+ + NADH + 5,8,11,14,17-Eicosapentenoyl Coenzyme A  (mitochondria)
   Genes: ACADVL and HADHA and HADHB
   Evidence: PMID 20195903, 20490924, 17143551

406. Fatty Acid Beta Oxidation (C20:5->C18:5), Mitochondrial
   CoA + FAD + H2O + NAD+ + 5,8,11,14,17-Eicosapentenoyl Coenzyme A => acetyl-CoA + FADH2 + H+ + NADH + 3,6,9,12,15-Octadecapentenoyl Coenzyme A  (mitochondria)
   Genes: ACADVL and HADHA and HADHB
   Evidence: PMID 20195903, 20490924, 17143551

407. Isomerization (C18:5), Mitochondrial
   3,6,9,12,15-Octadecapentenoyl Coenzyme A => 2,6,9,12,15-Octadecapentenoyl Coenzyme A  (mitochondria)
   Genes: ECI1
   Evidence: PMID 15351645

408. Fatty Acid Beta Oxidation (C18:5->C16:4), Mitochondrial
   CoA + H2O + NAD+ + 2,6,9,12,15-Octadecapentenoyl Coenzyme A => acetyl-CoA + H+ + NADH + 4,7,10,13-Hexadecatetraenoyl Coenzyme A  (mitochondria)
   Genes: ACADVL and HADHA and HADHB
   Evidence: PMID 20195903, 20490924, 17143551

409. Hydrolysis of 5, 8, 11, 14, 17-Eicosapentenoylcoa to 5, 8, 11, 14, 17-Eicosapentenoic Acid, EC 3.1.2.2
   H2O + 5,8,11,14,17-Eicosapentenoyl Coenzyme A => CoA + H+ + 5,8,11,14,17-Eicosapentenoic Acid  (mitochondria)
   Genes: ACOT7 or ACOT8 or ACOT13 or ACOT2
   Evidence: PMID 11755680

410. Fatty Acid Beta Oxidation (C24:1->C22:1), Peroxisomal
   (15Z)-tetracosenoyl-CoA + CoA + H2O + NAD+ + O2 => acetyl-CoA + H+ + H2O2 + NADH + 13-Docosenoyl Coenzyme A  (peroxisome)
   Genes: ACAA1 and EHHADH and HSD17B4 and ACOX1
   Evidence: PMID 20626744 Closed in the default model.

411. Fatty Acid Beta Oxidation (C22:1->C20:1), Peroxisomal
   CoA + H2O + NAD+ + O2 + 13-Docosenoyl Coenzyme A => acetyl-CoA + H+ + H2O2 + NADH + 11-Eicosenoyl Coenzyme A  (peroxisome)
   Genes: ACAA1 and EHHADH and HSD17B4 and ACOX1
   Evidence: PMID 20626744

412. Fatty Acid Beta Xoidation (C20:1->C18:1), Peroxisomal
   CoA + H2O + NAD+ + O2 + 11-Eicosenoyl Coenzyme A => acetyl-CoA + H+ + H2O2 + NADH + 9-Octadecenoyl Coenzyme A  (peroxisome)
   Genes: ACAA1 and EHHADH and HSD17B4 and ACOX1
   Evidence: PMID 20626744, 3821403

413. Fatty Acid Beta Xoidation (C18:1->C16:1), Peroxisomal
   CoA + H2O + NAD+ + O2 + 9-Octadecenoyl Coenzyme A => acetyl-CoA + H+ + H2O2 + NADH + 7-Hexadecenoyl Coenzyme A  (peroxisome)
   Genes: ACAA1 and EHHADH and HSD17B4 and ACOX1
   Evidence: PMID 10709653, 11296696, 11330072, 16766224, 3821403

414. Fatty Acid Beta Xoidation (C16:1->C14:1), Peroxisomal
   CoA + H2O + NAD+ + O2 + 7-Hexadecenoyl Coenzyme A => acetyl-CoA + H+ + H2O2 + NADH + 5-Tetradecenoyl Coenzyme A  (peroxisome)
   Genes: ACAA1 and EHHADH and HSD17B4 and ACOX1
   Evidence: PMID 10709653, 11296696, 11330072, 16766224

415. Fatty Acid Beta Xoidation (C14:1->C12:1), Peroxisomal
   CoA + H2O + NAD+ + O2 + 5-Tetradecenoyl Coenzyme A => (3Z)-dodecenoyl-CoA + acetyl-CoA + H+ + H2O2 + NADH  (peroxisome)
   Genes: ACAA1 and EHHADH and HSD17B4 and ACOX1
   Evidence: PMID 10709653, 11296696, 11330072, 16766224

416. Fatty Acid Beta Oxidation (C5->C5Oh), Mitochondrial
   3-methylcrotonyl-CoA + H2O => 3-Hydroxyisovaleryl Coenzyme A  (mitochondria)
   Evidence: PMID 8582058

417. Transport of 3-Hydroxyisovalerylcoa from Mitochondria into the Cytosol
   3-Hydroxyisovaleryl Coenzyme A [mitochondria] <=> 3-Hydroxyisovaleryl Coenzyme A [cytosol]
   Genes: DBI
   Evidence: PMID 20511713, 11859412, 16908521, 8001684

418. Fatty Acid Beta Oxidation Trans (C18:2->C16:2), Mitochondrial
   (6Z,9Z)-octadecadienoyl-CoA + CoA + FAD + H2O + NAD+ => acetyl-CoA + FADH2 + H+ + NADH + Trans7,10-Hexadecadienoyl Coenzyme A  (mitochondria)
   Genes: ACADVL and HADHA and HADHB
   Evidence: PMID 20195903, 20490924, 17143551

419. Fatty Acid Beta Oxidation (C16:2->C16:2Oh), Mitochondrial
   FAD + H2O + Trans7,10-Hexadecadienoyl Coenzyme A => FADH2 + 3-Hydroxy Trans7,10-Hexadecadienoyl Coenzyme A  (mitochondria)
   Genes: ACADVL and HADHA
   Evidence: PMID 21281499

420. Transport of 3-Hydroxy Trans7, 10-Hexadecadienoylcoa from Mitochondria into Cytosol
   3-Hydroxy Trans7,10-Hexadecadienoyl Coenzyme A [mitochondria] <=> 3-Hydroxy Trans7,10-Hexadecadienoyl Coenzyme A [cytosol]
   Genes: DBI
   Evidence: PMID 20511713, 11859412, 16908521, 8001684

421. Fatty Acid Beta Oxidation Trans (C16:2->C14:2), Mitochondrial
   CoA + FAD + H2O + NAD+ + Trans7,10-Hexadecadienoyl Coenzyme A => acetyl-CoA + FADH2 + H+ + NADH + Trans5,8Tetradecadienoyl Coenzyme A  (mitochondria)
   Genes: ACADVL and HADHA and HADHB
   Evidence: PMID 20195903, 20490924, 17143551

422. Fatty Acid Beta Oxidation (C14:2->C14:2Oh), Mitochondrial
   FAD + H2O + Trans5,8Tetradecadienoyl Coenzyme A => FADH2 + 3-Hydroxy Trans5,8Tetradecadienoyl Coenzyme A  (mitochondria)
   Genes: ACADVL and HADHA
   Evidence: PMID 21281499

423. Transport of 3-Hydroxytetradeca Dienoyl Coenzyme A from Mitochondria into Cytosol
   3-Hydroxy Trans5,8Tetradecadienoyl Coenzyme A [mitochondria] <=> 3-Hydroxy Trans5,8Tetradecadienoyl Coenzyme A [cytosol]
   Genes: DBI
   Evidence: PMID 20511713, 11859412, 16908521, 8001684

424. Fatty Acid Beta Oxidation Trans (C14:2->C12:2), Mitochondrial
   CoA + FAD + H2O + NAD+ + Trans5,8Tetradecadienoyl Coenzyme A => acetyl-CoA + FADH2 + H+ + NADH + Trans3,6Dodecadienoyl Coenzyme A  (mitochondria)
   Genes: ACADVL and HADHA and HADHB
   Evidence: PMID 20195903, 20490924, 17143551

425. Isomerization Trans (C12:2), Mitochondrial
   Trans3,6Dodecadienoyl Coenzyme A => Trans2,6Dodecadienoyl Coenzyme A  (mitochondria)
   Genes: ECI1
   Evidence: PMID 15351645

426. Fatty Acid Beta Oxidation Trans (C12:2->C10:1), Mitochondrial
   CoA + H2O + NAD+ + Trans2,6Dodecadienoyl Coenzyme A => acetyl-CoA + H+ + NADH + Trans4Decenoyl Coenzyme A  (mitochondria)
   Genes: ECHS1 and HADH and ACAA2
   Evidence: PMID 20195903, 20490924, 17143551

427. Fatty Acid Beta Oxidation Trans (C10:1->C10:2), Mitochondrial
   FAD + Trans4Decenoyl Coenzyme A => FADH2 + Cis2Trans4Decadienoyl Coenzyme A  (mitochondria)
   Genes: ACADM
   Evidence: PMID 15337167

428. Fatty Acid Beta Oxidation Trans (C10:2->C10:1), Mitochondrial
   H+ + NADPH + Cis2Trans4Decadienoyl Coenzyme A => NADP+ + trans-3-decenoyl-CoA  (mitochondria)
   Genes: DECR1
   Evidence: PMID 7818482

429. Hydrolysis of Trans7, 10-Hexadecadienoylcoa to 7Z, 10Z-Hexadecadienoic Acid, EC 3.1.2.2
   H2O + Trans7,10-Hexadecadienoyl Coenzyme A => CoA + H+ + 7Z,10Z-Hexadecadienoic Acid  (mitochondria)
   Genes: ACOT7 or ACOT8 or ACOT13 or ACOT2
   Evidence: PMID 11755680

430. Transport of Glutaryl Coenzyme A from Mitochondria into Cytosol
   glutaryl-CoA [mitochondria] <=> glutaryl-CoA [cytosol]
   Genes: DBI
   Evidence: PMID 20511713, 11859412, 16908521, 8001684

431. Transport of Isovaleryl Coenzyme A from Mitochondria into Cytosol
   isovaleryl-CoA [mitochondria] => isovaleryl-CoA [cytosol]
   Genes: DBI
   Evidence: PMID 20511713, 11859412, 16908521, 8001684

432. Uptake of Vaccenic Acid
   ATP [cytosol] + cis-vaccenic acid [extracellular] + CoA [cytosol] => AMP [cytosol] + PPi [cytosol] + 11-Octadecenoyl Coenzyme A [cytosol]
   Genes: SLC27A5 or SLC27A6 or SLC27A1 or SLC27A2 or SLC27A3 or SLC27A4
   Evidence: PMID 16868315, 17901542, 16357361, 17495600

433. Transport of 3-Hydroxy-Octadecenoyl Carnitine into Extra Cellular Space
   3-Hydroxy-Octadecenoyl Carnitine [cytosol] => 3-Hydroxy-Octadecenoyl Carnitine [extracellular]
   Evidence: PMID 19720082 Closed in the default model.

434. Activation of Succinate
   ATP + CoA + succinate => AMP + PPi + succinyl-CoA  (cytosol)
   Evidence: PMID 16103133

435. Transport of Myristoyl Carnitine into Extra Cellular Space
   tetradecenoylcarnitine(5) [cytosol] => tetradecenoylcarnitine(5) [extracellular]
   Evidence: PMID 19720082 Closed in the default model.

436. Transport of Tetradecenoyl Carnitine into Extra Cellular Space
   Tetradecenoyl Carnitine [cytosol] => Tetradecenoyl Carnitine [extracellular]
   Evidence: PMID 19720082 Closed in the default model.

437. Acylcoa Hydrolase, Cis, Cis-11, 14-Eicosadienoyl Coenzyme A, EC 3.1.2.2
   (11Z,14Z)-eicosadienoyl-CoA + H2O => CoA + H+ + Cis,Cis-11,14-Eicosadienoic Acid  (cytosol)

438. Acylcoa Hydrolase, Cytosolic, EC 3.1.2.2
   H2O + hexanoyl-CoA => CoA + H+ + Hexanoate (N-C6:0)  (cytosol) Closed in the default model.

439. Hydrolysis of Tetradecadienoyl Coenzyme A to Cis-5, 8-Tetradecadienoic Acid, EC 3.1.2.2
   H2O + Tetradecadienoyl Coenzyme A => CoA + H+ + Cia-5,8, Tetradecadienoic Acid  (cytosol) Closed in the default model.

440. Hydrolysis of Fatty Acyl Coenzyme A (14:1)
   H2O + Tetradecenoyl Coenzyme A (N-C14:1) => (9E)-tetradecenoic acid + CoA + H+  (cytosol)
   Genes: ACOT1 Closed in the default model.

441. Formation of Hexanoic Acid
   H2O + hexanoyl-CoA => CoA + H+ + hexanoic acid  (cytosol)
   Evidence: PMID 8371066 Closed in the default model.

442. Formation of 5-Hydroxy-Hexanoate
   H+ + hexanoic acid + NADPH + O2 => H2O + NADP+ + 5-Hydroxyhexanoic Acid  (cytosol)
   Evidence: PMID 8371066 Closed in the default model.

443. Formation of 7-Hydroxy-Octanoate
   H+ + NADPH + O2 + octanoic acid => H2O + NADP+ + 7-Hydroxy-Octanoate  (cytosol)
   Evidence: PMID 8799296, 2094705 Closed in the default model.

444. Formation of Ethylmalonyl Coa
   butyryl-CoA + CO2 => H+ + Ethylmalonyl Coenzyme A  (cytosol)
   Evidence: PMID 500826, 8283379, 22133302, 8725270 Closed in the default model.

445. Formation of Ethylmalonic Acid
   H2O + Ethylmalonyl Coenzyme A => CoA + H+ + Ethylmalonic Acid  (cytosol)
   Evidence: PMID 500826, 8283379, 22133302, 8725270 Closed in the default model.

446. Formation of Methyl-Succinyl Coa, EC 1.1.1.27
   Ethylmalonyl Coenzyme A => Methyl-Succinyl Coenzyme A  (cytosol)
   Evidence: PMID 8799296, 2094705 Closed in the default model.

447. Formation of Methyl-Succinate
   H2O + Methyl-Succinyl Coenzyme A => CoA + H+ + Methyl-Succinate  (cytosol)
   Evidence: PMID 8799296, 2094705 Closed in the default model.

448. Dehydrogenation of Heptadecanoyl Coa, EC 1.3.8.8
   FAD + heptadecanoyl-CoA => FADH2 + Trans-Delta-2-Heptadecanoyl Coenzyme A  (mitochondria)
   Genes: ACADL

449. Hydrolysis of Heptadecenoyl Coa, EC 3.1.2.2
   H2O + Trans-Delta-2-Heptadecanoyl Coenzyme A => CoA + H+ + Trans-Delta-2-Heptadecanoic Acid  (mitochondria)
   Genes: ACOT7 or ACOT8 or ACOT13 or ACOT2
   Evidence: PMID 11755680

450. Hydrolysis of Trans, Cis, Cis-2, 11, 14-Eicosatrienoyl Coenzyme A to Trans, Cis, Cis-2, 11, 14-Eicosatrienoic Acid, EC 3.1.2.2
   H2O + trans,cis,cis-2,11,14-eicosatrienoyl-CoA => CoA + H+ + Trans,Cis,Cis-2,11,14-Eicosatrienoic Acid  (cytosol)
   Genes: ACOT7 or ACOT13 or ACOT11 or ACOT1
   Evidence: PMID 11755680 Closed in the default model.

451. Electron Transfer Flavoprotein
   FADH2 + Electron Transfer Flavoprotein Oxidized => FAD + Electron Transfer Flavoprotein Reduced  (mitochondria)
   Genes: ETFB and ETFA
   Evidence: PMID 3170610, 7601336

452. Electron Transfer Flavoprotein-Ubiquinone Oxidoreductase, EC 1.5.5.1
   ubiquinone + Electron Transfer Flavoprotein Reduced => ubiquinol + Electron Transfer Flavoprotein Oxidized  (mitochondria)
   Genes: ETFDH
   Evidence: PMID 10444348, 12049629

453. Peroxisomal Acyl Coenzyme A Thioesterase
   H2O + phytanoyl-CoA => CoA + H+ + Phytanate  (peroxisome)
   Genes: ACOT2
   Evidence: PMID 10944470

454. Fatty Acid Activation (C16Br), Peroxisomal
   ATP + CoA + Phytanate => AMP + phytanoyl-CoA + PPi  (peroxisome)
   Genes: SLC27A2
   Evidence: PMID 11591435

Boundary reactions, extracellular, both ways: Cis,Cis-11,14-Eicosadienoic Acid.

Subsystem: Fatty acid oxidation